121114_Recon2betaRecon (opencobra/cobratoolbox): Transport, lysosomal (part 1 of 2)
Organism: Homo sapiens
107 reactions and 32 genes.

1. 5-glutamyl-10FTHF transport, lysosomal
   10-formyltetrahydrofolate-[Glu](5) [cytosol] → 10-formyltetrahydrofolate-[Glu](5) [lysosome]
   Evidence: PMID 11375437
   Note: carrier-mediated transport - but which and how is unknown IT

2. 6-glutamyl-10FTHF transport, lysosomal
   10-formyltetrahydrofolate-[Glu](6) [cytosol] → 10-formyltetrahydrofolate-[Glu](6) [lysosome]
   Evidence: PMID 11375437
   Note: carrier-mediated transport - but which and how is unknown IT

3. 7-glutamyl-10FTHF transport, lysosomal
   10-formyltetrahydrofolate-[Glu](7) [cytosol] → 10-formyltetrahydrofolate-[Glu](7) [lysosome]
   Evidence: PMID 11375437
   Note: carrier-mediated transport - but which and how is unknown IT

4. 10-Formyltetrahydrofolate lysosomal transport via diffusion
   10-Formyltetrahydrofolate [cytosol] ⇌ 10-formyltetrahydrofolate(2-) [lysosome]
   Evidence: PMID 11375437

5. 5-glutamyl-DHF transport, lysosomal
   pentaglutamyl folate (DHF) [cytosol] → pentaglutamyl folate (DHF) [lysosome]
   Evidence: PMID 11375437
   Note: carrier-mediated transport - but which and how is unknown IT

6. 5-glutamyl-THF transport, lysosomal
   pentaglutamyl folate (THF) [cytosol] → pentaglutamyl folate (THF) [lysosome]
   Evidence: PMID 11375437
   Note: carrier-mediated transport - but which and how is unknown IT

7. 6-glutamyl-DHF transport, lysosomal
   hexaglutamyl folate (DHF) [cytosol] → hexaglutamyl folate (DHF) [lysosome]
   Evidence: PMID 11375437
   Note: carrier-mediated transport - but which and how is unknown IT

8. 6-glutamyl-THF transport, lysosomal
   hexaglutamyl folate (THF) [cytosol] → hexaglutamyl folate (THF) [lysosome]
   Evidence: PMID 11375437
   Note: carrier-mediated transport - but which and how is unknown IT

9. 7-glutamyl-DHF transport, lysosomal
   heptaglutamyl folate (DHF) [cytosol] → heptaglutamyl folate (DHF) [lysosome]
   Evidence: PMID 11375437
   Note: carrier-mediated transport - but which and how is unknown IT

10. 7-glutamyl-THF transport, lysosomal
   heptaglutamyl folate (THF) [cytosol] → heptaglutamyl folate (THF) [lysosome]
   Evidence: PMID 11375437
   Note: carrier-mediated transport - but which and how is unknown IT

11. 4-aminobutyrate reversible transport in via proton symport (lysosome)
   gamma-aminobutyric acid [lysosome] + H+ [lysosome] ⇌ H+ [cytosol] + 4-Aminobutanoate [cytosol]
   Genes: SLC36A1
   Evidence: PMID 11390972, 11959859

12. acgagbside hs intracellular transport
   alpha GalNAc globoside [cytosol] ⇌ alpha GalNAc globoside [lysosome]
   Evidence: PMID 15907394
   Note: unknown mechanism for transport - however must get to other intracellular compartments (e.g. lysosome for degradation) NJ

13. N-acetyl-galactosamine lysosomal efflux
   N-acetyl-D-galactosamine [lysosome] → N-acetyl-D-galactosamine [cytosol]
   Evidence: PMID 2784441, 3753439

14. N-acetyl-glucosamine lysosomal efflux
   N-acetyl-D-glucosamine [lysosome] → N-acetyl-D-glucosamine [cytosol]
   Evidence: PMID 2784441, 3753439

15. acgbgbside hs intracellular transport
   beta GalNAc globoside [cytosol] ⇌ beta GalNAc globoside [lysosome]
   Evidence: PMID 15907394
   Note: unknown mechanism for transport - however must get to other intracellular compartments (e.g. lysosome for degradation) NJ

16. N-acetylneuraminate transport into lysososme
   H+ [cytosol] + N-acetylneuraminate [cytosol] ⇌ H+ [lysosome] + N-acetylneuraminate [lysosome]
   Genes: SLC17A5
   Evidence: PMID 10581036, 2768261, 2768266
   Note: H symport into lysososome. See PMID: 2768261 and PMID: 10581036 ( for human evidence). Sialic acid storage disorders (due to transporter mutations) require import and export e.g. PMID: 2768266 NJ

17. adenine facilated transport from lysosome
   adenine [lysosome] ⇌ Adenine [cytosol]
   Genes: SLC29A3
   Evidence: PMID 12838422, 15701636, 2925670

18. adenosine facilated transport from lysosome
   adenosine [lysosome] ⇌ Adenosine [cytosol]
   Genes: SLC29A3
   Evidence: PMID 12838422, 15701636, 2925670

19. L-alanine reversible transport via proton symport (lysosome)
   H+ [lysosome] + L-alanine [lysosome] ⇌ H+ [cytosol] + L-alanine [cytosol]
   Genes: SLC36A1
   Evidence: PMID 11390972, 11959859

20. V-type ATPase, H+ transporting, lysosomal, EC 3.6.3.14
   H2O [cytosol] + ATP(4-) [cytosol] → ADP [cytosol] + phosphate [cytosol] + H+ [lysosome]
   Genes: (ATP6V0A4 and ATP6V0B and ATP6V0C and ATP6V0E1 and ATP6V0D2 or ATP6V0A4 and ATP6V0B and ATP6V0C and ATP6V0E1 and ATP6V0D1 or ATP6V0B and ATP6V0C and ATP6V0E1 and ATP6V0A1 and ATP6V0D2 or ATP6V0B and ATP6V0C and ATP6V0E1 and ATP6V0A1 and ATP6V0D1 or ATP6V0B and ATP6V0C and ATP6V0E1 and ATP6V0A4 and ATP6V0D2 or ATP6V0B and ATP6V0C and ATP6V0E1 and TCIRG1 and ATP6V0D1 or ATP6V0B and ATP6V0C and ATP6V0E1 and ATP6V0D2 and ATP6V0A4 or ATP6V0B and ATP6V0C and ATP6V0E1 and ATP6V0D1 and ATP6V0A2 or ATP6V0B and ATP6V0C and ATP6V0E1 and TCIRG1 and ATP6V0D2 or ATP6V0B and ATP6V0C and ATP6V0E1 and ATP6V0A4 and ATP6V0D1 or ATP6V0B and ATP6V0C and ATP6V0E1 and ATP6V0D2 and ATP6V0A2 or ATP6V0B and ATP6V0C and ATP6V0E1 and ATP6V0D1 and ATP6V0A4 or ATP6V0B and ATP6V0C and ATP6V0E1 and TCIRG1 and ATP6V0D2 or ATP6V0B and ATP6V0C and ATP6V0E1 and TCIRG1 and ATP6V0D1) and (ATP6V1D and ATP6V1F and ATP6V1E1 and ATP6V1C2 and ATP6V1A and ATP6V1H and ATP6V1G1 and ATP6V1B2 or ATP6V1D and ATP6V1F and ATP6V1G3 and ATP6V1C2 and ATP6V1B1 and ATP6V1E2 and ATP6V1H and ATP6V1A or ATP6V1D and ATP6V1H and ATP6V1F and ATP6V1G2 and ATP6V1E2 and ATP6V1A and ATP6V1B2 and ATP6V1C1 or ATP6V1D and ATP6V1F and ATP6V1C2 and ATP6V1G2 and ATP6V1A and ATP6V1E2 and ATP6V1H and ATP6V1B2 or ATP6V1D and ATP6V1F and ATP6V1G2 and ATP6V1H and ATP6V1E1 and ATP6V1C1 and ATP6V1A and ATP6V1B2 or ATP6V1D and ATP6V1H and ATP6V1F and ATP6V1G2 and ATP6V1E1 and ATP6V1A and ATP6V1C1 and ATP6V1B2 or ATP6V1D and ATP6V1H and ATP6V1F and ATP6V1G3 and ATP6V1E1 and ATP6V1B1 and ATP6V1A and ATP6V1C1 or ATP6V1D and ATP6V1F and ATP6V1C2 and ATP6V1E2 and ATP6V1G3 and ATP6V1H and ATP6V1A and ATP6V1B2 or ATP6V1D and ATP6V1F and ATP6V1G3 and ATP6V1E1 and ATP6V1B1 and ATP6V1A and ATP6V1H and ATP6V1C1 or ATP6V1D and ATP6V1F and ATP6V1H and ATP6V1E1 and ATP6V1C2 and ATP6V1G2 and ATP6V1B1 and ATP6V1A or ATP6V1D and ATP6V1F and ATP6V1G2 and ATP6V1C1 and ATP6V1A and ATP6V1E2 and ATP6V1H and ATP6V1B2 or ATP6V1D and ATP6V1H and ATP6V1F and ATP6V1A and ATP6V1E2 and ATP6V1G1 and ATP6V1C1 and ATP6V1B2 or ATP6V1D and ATP6V1H and ATP6V1F and ATP6V1G2 and ATP6V1C2 and ATP6V1B1 and ATP6V1E2 and ATP6V1A or ATP6V1D and ATP6V1F and ATP6V1G2 and ATP6V1B1 and ATP6V1E1 and ATP6V1C1 and ATP6V1A and ATP6V1H or ATP6V1D and ATP6V1F and ATP6V1E2 and ATP6V1G3 and ATP6V1H and ATP6V1A and ATP6V1B2 and ATP6V1C1 or ATP6V1D and ATP6V1H and ATP6V1F and ATP6V1G2 and ATP6V1E2 and ATP6V1C1 and ATP6V1A and ATP6V1B2 or ATP6V1D and ATP6V1F and ATP6V1H and ATP6V1E1 and ATP6V1B1 and ATP6V1A and ATP6V1G3 and ATP6V1C1 or ATP6V1D and ATP6V1H and ATP6V1F and ATP6V1G2 and ATP6V1E1 and ATP6V1C1 and ATP6V1B1 and ATP6V1A or ATP6V1D and ATP6V1F and ATP6V1E1 and ATP6V1A and ATP6V1H and ATP6V1G3 and ATP6V1C1 and ATP6V1B2 or ATP6V1D and ATP6V1H and ATP6V1F and ATP6V1G2 and ATP6V1B1 and ATP6V1E2 and ATP6V1C1 and ATP6V1A or ATP6V1D and ATP6V1F and ATP6V1G2 and ATP6V1E2 and ATP6V1H and ATP6V1A and ATP6V1B2 and ATP6V1C1 or ATP6V1D and ATP6V1H and ATP6V1F and ATP6V1B1 and ATP6V1A and ATP6V1E2 and ATP6V1G1 and ATP6V1C1 or ATP6V1D and ATP6V1H and ATP6V1F and ATP6V1G2 and ATP6V1B1 and ATP6V1E2 and ATP6V1C1 and ATP6V1A or ATP6V1D and ATP6V1F and ATP6V1G3 and ATP6V1C2 and ATP6V1B1 and ATP6V1A and ATP6V1E2 and ATP6V1H or ATP6V1D and ATP6V1F and ATP6V1C2 and ATP6V1B1 and ATP6V1E2 and ATP6V1G3 and ATP6V1H and ATP6V1A or ATP6V1D and ATP6V1F and ATP6V1G2 and ATP6V1B1 and ATP6V1H and ATP6V1E1 and ATP6V1A and ATP6V1C1 or ATP6V1D and ATP6V1H and ATP6V1F and ATP6V1G3 and ATP6V1E1 and ATP6V1C1 and ATP6V1A and ATP6V1B2 or ATP6V1D and ATP6V1H and ATP6V1F and ATP6V1G3 and ATP6V1E2 and ATP6V1A and ATP6V1B2 and ATP6V1C1 or ATP6V1D and ATP6V1F and ATP6V1G3 and ATP6V1E1 and ATP6V1A and ATP6V1H and ATP6V1C1 and ATP6V1B2 or ATP6V1D and ATP6V1H and ATP6V1F and ATP6V1B1 and ATP6V1E2 and ATP6V1G3 and ATP6V1C1 and ATP6V1A or ATP6V1D and ATP6V1F and ATP6V1E2 and ATP6V1G3 and ATP6V1H and ATP6V1C1 and ATP6V1A and ATP6V1B2 or ATP6V1D and ATP6V1F and ATP6V1C2 and ATP6V1G2 and ATP6V1B1 and ATP6V1E2 and ATP6V1H and ATP6V1A or ATP6V1D and ATP6V1H and ATP6V1F and ATP6V1G3 and ATP6V1E1 and ATP6V1C2 and ATP6V1A and ATP6V1B2 or ATP6V1D and ATP6V1H and ATP6V1F and ATP6V1C2 and ATP6V1A and ATP6V1E2 and ATP6V1G1 and ATP6V1B2 or ATP6V1D and ATP6V1F and ATP6V1C1 and ATP6V1G2 and ATP6V1A and ATP6V1E2 and ATP6V1H and ATP6V1B2 or ATP6V1D and ATP6V1F and ATP6V1G3 and ATP6V1B1 and ATP6V1E2 and ATP6V1H and ATP6V1C1 and ATP6V1A or ATP6V1D and ATP6V1H and ATP6V1F and ATP6V1E1 and ATP6V1G2 and ATP6V1B1 and ATP6V1A and ATP6V1C1 or ATP6V1D and ATP6V1F and ATP6V1H and ATP6V1G3 and ATP6V1E1 and ATP6V1C2 and ATP6V1A and ATP6V1B2 or ATP6V1D and ATP6V1H and ATP6V1F and ATP6V1E1 and ATP6V1C1 and ATP6V1A and ATP6V1G3 and ATP6V1B2 or ATP6V1D and ATP6V1H and ATP6V1F and ATP6V1G2 and ATP6V1E2 and ATP6V1C1 and ATP6V1A and ATP6V1B2 or ATP6V1D and ATP6V1F and ATP6V1G2 and ATP6V1H and ATP6V1E1 and ATP6V1A and ATP6V1B2 and ATP6V1C1 or ATP6V1D and ATP6V1F and ATP6V1G2 and ATP6V1E1 and ATP6V1C1 and ATP6V1A and ATP6V1H and ATP6V1B2 or ATP6V1D and ATP6V1F and ATP6V1G2 and ATP6V1E2 and ATP6V1H and ATP6V1A and ATP6V1B2 and ATP6V1C1 or ATP6V1D and ATP6V1F and ATP6V1G3 and ATP6V1E1 and ATP6V1C1 and ATP6V1A and ATP6V1H and ATP6V1B2 or ATP6V1D and ATP6V1F and ATP6V1G3 and ATP6V1E2 and ATP6V1H and ATP6V1C1 and ATP6V1A and ATP6V1B2 or ATP6V1D and ATP6V1F and ATP6V1E1 and ATP6V1C1 and ATP6V1A and ATP6V1H and ATP6V1G1 and ATP6V1B2 or ATP6V1D and ATP6V1F and ATP6V1G2 and ATP6V1B1 and ATP6V1H and ATP6V1E1 and ATP6V1C1 and ATP6V1A or ATP6V1D and ATP6V1F and ATP6V1E1 and ATP6V1C2 and ATP6V1A and ATP6V1H and ATP6V1G3 and ATP6V1B2 or ATP6V1D and ATP6V1H and ATP6V1F and ATP6V1E1 and ATP6V1C2 and ATP6V1A and ATP6V1G1 and ATP6V1B2 or ATP6V1D and ATP6V1F and ATP6V1G3 and ATP6V1B1 and ATP6V1E2 and ATP6V1H and ATP6V1A and ATP6V1C1 or ATP6V1D and ATP6V1F and ATP6V1H and ATP6V1G3 and ATP6V1E1 and ATP6V1B1 and ATP6V1A and ATP6V1C1 or ATP6V1D and ATP6V1F and ATP6V1H and ATP6V1E1 and ATP6V1A and ATP6V1G3 and ATP6V1C1 and ATP6V1B2 or ATP6V1D and ATP6V1F and ATP6V1A and ATP6V1E2 and ATP6V1H and ATP6V1G1 and ATP6V1C1 and ATP6V1B2 or ATP6V1D and ATP6V1F and ATP6V1G2 and ATP6V1B1 and ATP6V1E2 and ATP6V1H and ATP6V1C1 and ATP6V1A or ATP6V1D and ATP6V1F and ATP6V1H and ATP6V1G3 and ATP6V1E1 and ATP6V1C1 and ATP6V1B1 and ATP6V1A or ATP6V1D and ATP6V1H and ATP6V1F and ATP6V1E1 and ATP6V1C2 and ATP6V1G2 and ATP6V1A and ATP6V1B2 or ATP6V1D and ATP6V1F and ATP6V1G2 and ATP6V1B1 and ATP6V1H and ATP6V1E1 and ATP6V1A and ATP6V1C1 or ATP6V1D and ATP6V1F and ATP6V1C2 and ATP6V1A and ATP6V1E2 and ATP6V1H and ATP6V1G1 and ATP6V1B2 or ATP6V1D and ATP6V1H and ATP6V1F and ATP6V1E1 and ATP6V1C1 and ATP6V1A and ATP6V1G1 and ATP6V1B2 or ATP6V1D and ATP6V1H and ATP6V1F and ATP6V1B1 and ATP6V1G3 and ATP6V1E1 and ATP6V1C1 and ATP6V1A or ATP6V1D and ATP6V1H and ATP6V1F and ATP6V1C1 and ATP6V1B1 and ATP6V1A and ATP6V1E2 and ATP6V1G1 or ATP6V1D and ATP6V1F and ATP6V1E1 and ATP6V1C2 and ATP6V1B1 and ATP6V1A and ATP6V1H and ATP6V1G3 or ATP6V1D and ATP6V1H and ATP6V1F and ATP6V1G2 and ATP6V1B1 and ATP6V1E2 and ATP6V1A and ATP6V1C1 or ATP6V1D and ATP6V1H and ATP6V1F and ATP6V1C2 and ATP6V1B1 and ATP6V1A and ATP6V1E2 and ATP6V1G1 or ATP6V1D and ATP6V1F and ATP6V1H and ATP6V1E1 and ATP6V1C2 and ATP6V1A and ATP6V1G3 and ATP6V1B2 or ATP6V1D and ATP6V1F and ATP6V1C2 and ATP6V1A and ATP6V1E2 and ATP6V1H and ATP6V1G3 and ATP6V1B2 or ATP6V1D and ATP6V1F and ATP6V1G2 and ATP6V1H and ATP6V1E1 and ATP6V1A and ATP6V1B2 and ATP6V1C1 or ATP6V1D and ATP6V1F and ATP6V1G2 and ATP6V1H and ATP6V1E1 and ATP6V1C2 and ATP6V1A and ATP6V1B2 or ATP6V1D and ATP6V1F and ATP6V1G3 and ATP6V1C2 and ATP6V1A and ATP6V1E2 and ATP6V1H and ATP6V1B2 or ATP6V1D and ATP6V1F and ATP6V1E1 and ATP6V1C1 and ATP6V1A and ATP6V1H and ATP6V1G3 and ATP6V1B2 or ATP6V1D and ATP6V1H and ATP6V1F and ATP6V1G3 and ATP6V1B1 and ATP6V1E2 and ATP6V1C1 and ATP6V1A or ATP6V1D and ATP6V1F and ATP6V1H and ATP6V1C2 and ATP6V1B1 and ATP6V1A and ATP6V1E2 and ATP6V1G1 or ATP6V1D and ATP6V1H and ATP6V1F and ATP6V1E2 and ATP6V1G3 and ATP6V1A and ATP6V1B2 and ATP6V1C1 or ATP6V1D and ATP6V1H and ATP6V1F and ATP6V1C2 and ATP6V1E2 and ATP6V1G3 and ATP6V1A and ATP6V1B2 or ATP6V1D and ATP6V1F and ATP6V1B1 and ATP6V1G1 and ATP6V1H and ATP6V1E1 and ATP6V1C1 and ATP6V1A or ATP6V1D and ATP6V1H and ATP6V1F and ATP6V1E1 and ATP6V1C1 and ATP6V1B1 and ATP6V1A and ATP6V1G1 or ATP6V1D and ATP6V1F and ATP6V1G2 and ATP6V1B1 and ATP6V1A and ATP6V1E2 and ATP6V1H and ATP6V1C1 or ATP6V1D and ATP6V1F and ATP6V1H and ATP6V1G3 and ATP6V1E1 and ATP6V1C2 and ATP6V1B1 and ATP6V1A or ATP6V1D and ATP6V1F and ATP6V1B1 and ATP6V1G1 and ATP6V1H and ATP6V1E1 and ATP6V1A and ATP6V1C1 or ATP6V1D and ATP6V1F and ATP6V1G1 and ATP6V1H and ATP6V1E1 and ATP6V1A and ATP6V1B2 and ATP6V1C1 or ATP6V1D and ATP6V1F and ATP6V1E1 and ATP6V1C2 and ATP6V1B1 and ATP6V1A and ATP6V1H and ATP6V1G1 or ATP6V1D and ATP6V1H and ATP6V1F and ATP6V1G2 and ATP6V1C2 and ATP6V1E2 and ATP6V1A and ATP6V1B2 or ATP6V1D and ATP6V1F and ATP6V1E1 and ATP6V1C2 and ATP6V1G2 and ATP6V1B1 and ATP6V1A and ATP6V1H or ATP6V1D and ATP6V1F and ATP6V1B1 and ATP6V1E2 and ATP6V1G3 and ATP6V1H and ATP6V1A and ATP6V1C1 or ATP6V1D and ATP6V1F and ATP6V1B1 and ATP6V1G3 and ATP6V1E1 and ATP6V1C1 and ATP6V1A and ATP6V1H or ATP6V1D and ATP6V1H and ATP6V1F and ATP6V1G3 and ATP6V1C2 and ATP6V1B1 and ATP6V1E2 and ATP6V1A or ATP6V1D and ATP6V1H and ATP6V1F and ATP6V1E1 and ATP6V1B1 and ATP6V1A and ATP6V1G3 and ATP6V1C1 or ATP6V1D and ATP6V1H and ATP6V1F and ATP6V1G3 and ATP6V1E2 and ATP6V1C1 and ATP6V1A and ATP6V1B2 or ATP6V1D and ATP6V1F and ATP6V1E1 and ATP6V1B1 and ATP6V1A and ATP6V1H and ATP6V1G1 and ATP6V1C1 or ATP6V1D and ATP6V1F and ATP6V1G2 and ATP6V1C2 and ATP6V1B1 and ATP6V1E2 and ATP6V1H and ATP6V1A or ATP6V1D and ATP6V1F and ATP6V1H and ATP6V1E1 and ATP6V1C1 and ATP6V1A and ATP6V1G3 and ATP6V1B2 or ATP6V1D and ATP6V1F and ATP6V1C2 and ATP6V1G2 and ATP6V1E2 and ATP6V1H and ATP6V1A and ATP6V1B2 or ATP6V1D and ATP6V1F and ATP6V1G2 and ATP6V1B1 and ATP6V1E2 and ATP6V1H and ATP6V1A and ATP6V1C1 or ATP6V1D and ATP6V1H and ATP6V1F and ATP6V1E1 and ATP6V1A and ATP6V1G1 and ATP6V1C1 and ATP6V1B2 or ATP6V1D and ATP6V1F and ATP6V1G2 and ATP6V1B1 and ATP6V1A and ATP6V1E2 and ATP6V1H and ATP6V1C1 or ATP6V1D and ATP6V1F and ATP6V1G2 and ATP6V1B1 and ATP6V1H and ATP6V1E1 and ATP6V1C1 and ATP6V1A or ATP6V1D and ATP6V1H and ATP6V1F and ATP6V1G2 and ATP6V1E1 and ATP6V1C1 and ATP6V1A and ATP6V1B2 or ATP6V1D and ATP6V1F and ATP6V1G2 and ATP6V1H and ATP6V1E1 and ATP6V1C1 and ATP6V1A and ATP6V1B2 or ATP6V1D and ATP6V1F and ATP6V1G3 and ATP6V1C1 and ATP6V1A and ATP6V1E2 and ATP6V1H and ATP6V1B2 or ATP6V1D and ATP6V1H and ATP6V1F and ATP6V1G3 and ATP6V1E1 and ATP6V1A and ATP6V1C1 and ATP6V1B2 or ATP6V1D and ATP6V1F and ATP6V1G2 and ATP6V1C2 and ATP6V1A and ATP6V1E2 and ATP6V1H and ATP6V1B2 or ATP6V1D and ATP6V1F and ATP6V1G3 and ATP6V1E2 and ATP6V1H and ATP6V1A and ATP6V1B2 and ATP6V1C1 or ATP6V1D and ATP6V1F and ATP6V1G2 and ATP6V1E1 and ATP6V1A and ATP6V1H and ATP6V1B2 and ATP6V1C1 or ATP6V1D and ATP6V1F and ATP6V1G2 and ATP6V1B1 and ATP6V1E1 and ATP6V1A and ATP6V1H and ATP6V1C1 or ATP6V1D and ATP6V1F and ATP6V1H and ATP6V1C2 and ATP6V1A and ATP6V1E2 and ATP6V1G1 and ATP6V1B2 or ATP6V1D and ATP6V1F and ATP6V1G3 and ATP6V1C1 and ATP6V1B1 and ATP6V1A and ATP6V1E2 and ATP6V1H or ATP6V1D and ATP6V1H and ATP6V1F and ATP6V1G2 and ATP6V1B1 and ATP6V1E2 and ATP6V1A and ATP6V1C1 or ATP6V1D and ATP6V1F and ATP6V1G3 and ATP6V1A and ATP6V1E2 and ATP6V1H and ATP6V1C1 and ATP6V1B2 or ATP6V1D and ATP6V1F and ATP6V1G3 and ATP6V1E1 and ATP6V1C1 and ATP6V1B1 and ATP6V1A and ATP6V1H or ATP6V1D and ATP6V1H and ATP6V1F and ATP6V1G3 and ATP6V1E1 and ATP6V1C2 and ATP6V1B1 and ATP6V1A or ATP6V1D and ATP6V1F and ATP6V1H and ATP6V1G3 and ATP6V1E1 and ATP6V1A and ATP6V1C1 and ATP6V1B2 or ATP6V1D and ATP6V1H and ATP6V1F and ATP6V1G2 and ATP6V1E2 and ATP6V1A and ATP6V1B2 and ATP6V1C1 or ATP6V1D and ATP6V1F and ATP6V1H and ATP6V1B1 and ATP6V1A and ATP6V1E2 and ATP6V1G1 and ATP6V1C1 or ATP6V1D and ATP6V1F and ATP6V1H and ATP6V1G3 and ATP6V1E1 and ATP6V1C1 and ATP6V1A and ATP6V1B2 or ATP6V1D and ATP6V1F and ATP6V1E1 and ATP6V1C2 and ATP6V1G2 and ATP6V1A and ATP6V1H and ATP6V1B2 or ATP6V1D and ATP6V1F and ATP6V1C1 and ATP6V1G2 and ATP6V1B1 and ATP6V1A and ATP6V1E2 and ATP6V1H or ATP6V1D and ATP6V1H and ATP6V1F and ATP6V1G3 and ATP6V1C2 and ATP6V1E2 and ATP6V1A and ATP6V1B2 or ATP6V1D and ATP6V1F and ATP6V1H and ATP6V1E1 and ATP6V1C2 and ATP6V1B1 and ATP6V1A and ATP6V1G3 or ATP6V1D and ATP6V1H and ATP6V1F and ATP6V1E1 and ATP6V1C2 and ATP6V1B1 and ATP6V1A and ATP6V1G1 or ATP6V1D and ATP6V1F and ATP6V1C1 and ATP6V1A and ATP6V1E2 and ATP6V1H and ATP6V1G3 and ATP6V1B2 or ATP6V1D and ATP6V1F and ATP6V1E1 and ATP6V1A and ATP6V1H and ATP6V1G1 and ATP6V1C1 and ATP6V1B2 or ATP6V1D and ATP6V1H and ATP6V1F and ATP6V1G2 and ATP6V1E1 and ATP6V1B1 and ATP6V1A and ATP6V1C1 or ATP6V1D and ATP6V1F and ATP6V1G2 and ATP6V1H and ATP6V1E1 and ATP6V1C2 and ATP6V1B1 and ATP6V1A or ATP6V1D and ATP6V1F and ATP6V1C1 and ATP6V1A and ATP6V1E2 and ATP6V1H and ATP6V1G1 and ATP6V1B2 or ATP6V1D and ATP6V1F and ATP6V1B1 and ATP6V1A and ATP6V1E2 and ATP6V1H and ATP6V1G1 and ATP6V1C1 or ATP6V1D and ATP6V1F and ATP6V1G2 and ATP6V1E2 and ATP6V1H and ATP6V1C1 and ATP6V1A and ATP6V1B2 or ATP6V1D and ATP6V1H and ATP6V1F and ATP6V1E1 and ATP6V1C2 and ATP6V1G2 and ATP6V1B1 and ATP6V1A or ATP6V1D and ATP6V1H and ATP6V1F and ATP6V1E2 and ATP6V1G3 and ATP6V1C1 and ATP6V1A and ATP6V1B2 or ATP6V1D and ATP6V1F and ATP6V1E1 and ATP6V1B1 and ATP6V1A and ATP6V1H and ATP6V1G3 and ATP6V1C1 or ATP6V1D and ATP6V1H and ATP6V1F and ATP6V1C1 and ATP6V1A and ATP6V1E2 and ATP6V1G1 and ATP6V1B2 or ATP6V1D and ATP6V1F and ATP6V1G2 and ATP6V1E1 and ATP6V1C1 and ATP6V1A and ATP6V1H and ATP6V1B2 or ATP6V1D and ATP6V1F and ATP6V1G1 and ATP6V1H and ATP6V1E1 and ATP6V1C1 and ATP6V1A and ATP6V1B2 or ATP6V1D and ATP6V1H and ATP6V1F and ATP6V1E1 and ATP6V1C1 and ATP6V1G2 and ATP6V1B1 and ATP6V1A or ATP6V1D and ATP6V1F and ATP6V1G3 and ATP6V1B1 and ATP6V1A and ATP6V1E2 and ATP6V1H and ATP6V1C1 or ATP6V1D and ATP6V1F and ATP6V1G3 and ATP6V1E1 and ATP6V1C2 and ATP6V1A and ATP6V1H and ATP6V1B2 or ATP6V1D and ATP6V1F and ATP6V1G2 and ATP6V1A and ATP6V1E2 and ATP6V1H and ATP6V1C1 and ATP6V1B2 or ATP6V1D and ATP6V1F and ATP6V1G2 and ATP6V1C2 and ATP6V1E2 and ATP6V1H and ATP6V1A and ATP6V1B2 or ATP6V1D and ATP6V1F and ATP6V1H and ATP6V1C1 and ATP6V1B1 and ATP6V1A and ATP6V1E2 and ATP6V1G1 or ATP6V1D and ATP6V1H and ATP6V1F and ATP6V1E1 and ATP6V1C2 and ATP6V1A and ATP6V1G3 and ATP6V1B2 or ATP6V1D and ATP6V1H and ATP6V1F and ATP6V1C2 and ATP6V1G2 and ATP6V1B1 and ATP6V1E2 and ATP6V1A or ATP6V1D and ATP6V1F and ATP6V1G2 and ATP6V1E1 and ATP6V1A and ATP6V1H and ATP6V1B2 and ATP6V1C1 or ATP6V1D and ATP6V1F and ATP6V1G2 and ATP6V1C2 and ATP6V1B1 and ATP6V1A and ATP6V1E2 and ATP6V1H or ATP6V1D and ATP6V1F and ATP6V1H and ATP6V1E1 and ATP6V1C2 and ATP6V1A and ATP6V1G1 and ATP6V1B2 or ATP6V1D and ATP6V1F and ATP6V1C2 and ATP6V1G2 and ATP6V1B1 and ATP6V1A and ATP6V1E2 and ATP6V1H or ATP6V1D and ATP6V1H and ATP6V1F and ATP6V1C2 and ATP6V1G2 and ATP6V1E2 and ATP6V1A and ATP6V1B2 or ATP6V1D and ATP6V1F and ATP6V1B1 and ATP6V1E2 and ATP6V1G3 and ATP6V1H and ATP6V1C1 and ATP6V1A or ATP6V1D and ATP6V1F and ATP6V1H and ATP6V1E1 and ATP6V1C2 and ATP6V1G2 and ATP6V1A and ATP6V1B2 or ATP6V1D and ATP6V1F and ATP6V1G2 and ATP6V1E1 and ATP6V1C2 and ATP6V1B1 and ATP6V1A and ATP6V1H or ATP6V1D and ATP6V1H and ATP6V1F and ATP6V1E1 and ATP6V1C1 and ATP6V1G2 and ATP6V1A and ATP6V1B2 or ATP6V1D and ATP6V1F and ATP6V1H and ATP6V1A and ATP6V1E2 and ATP6V1G1 and ATP6V1C1 and ATP6V1B2 or ATP6V1D and ATP6V1F and ATP6V1G2 and ATP6V1E2 and ATP6V1H and ATP6V1C1 and ATP6V1A and ATP6V1B2 or ATP6V1D and ATP6V1F and ATP6V1G2 and ATP6V1B1 and ATP6V1E2 and ATP6V1H and ATP6V1A and ATP6V1C1 or ATP6V1D and ATP6V1F and ATP6V1G2 and ATP6V1B1 and ATP6V1E2 and ATP6V1H and ATP6V1C1 and ATP6V1A or ATP6V1D and ATP6V1F and ATP6V1C1 and ATP6V1B1 and ATP6V1A and ATP6V1E2 and ATP6V1H and ATP6V1G3 or ATP6V1D and ATP6V1F and ATP6V1G2 and ATP6V1E1 and ATP6V1C2 and ATP6V1A and ATP6V1H and ATP6V1B2 or ATP6V1D and ATP6V1F and ATP6V1H and ATP6V1C1 and ATP6V1A and ATP6V1E2 and ATP6V1G1 and ATP6V1B2 or ATP6V1D and ATP6V1F and ATP6V1G3 and ATP6V1C2 and ATP6V1E2 and ATP6V1H and ATP6V1A and ATP6V1B2 or ATP6V1D and ATP6V1F and ATP6V1C1 and ATP6V1B1 and ATP6V1A and ATP6V1E2 and ATP6V1H and ATP6V1G1 or ATP6V1D and ATP6V1F and ATP6V1E1 and ATP6V1C1 and ATP6V1B1 and ATP6V1A and ATP6V1H and ATP6V1G1 or ATP6V1D and ATP6V1H and ATP6V1F and ATP6V1G2 and ATP6V1E1 and ATP6V1C2 and ATP6V1B1 and ATP6V1A or ATP6V1D and ATP6V1F and ATP6V1C2 and ATP6V1B1 and ATP6V1A and ATP6V1E2 and ATP6V1H and ATP6V1G1 or ATP6V1D and ATP6V1F and ATP6V1G3 and ATP6V1E1 and ATP6V1C2 and ATP6V1B1 and ATP6V1A and ATP6V1H or ATP6V1D and ATP6V1F and ATP6V1G2 and ATP6V1B1 and ATP6V1E1 and ATP6V1A and ATP6V1H and ATP6V1C1 or ATP6V1D and ATP6V1H and ATP6V1F and ATP6V1E1 and ATP6V1G2 and ATP6V1A and ATP6V1C1 and ATP6V1B2 or ATP6V1D and ATP6V1H and ATP6V1F and ATP6V1B1 and ATP6V1E2 and ATP6V1G3 and ATP6V1A and ATP6V1C1 or ATP6V1D and ATP6V1F and ATP6V1G2 and ATP6V1A and ATP6V1E2 and ATP6V1H and ATP6V1C1 and ATP6V1B2 or ATP6V1D and ATP6V1H and ATP6V1F and ATP6V1C2 and ATP6V1B1 and ATP6V1E2 and ATP6V1G3 and ATP6V1A or ATP6V1D and ATP6V1H and ATP6V1F and ATP6V1G3 and ATP6V1B1 and ATP6V1E2 and ATP6V1A and ATP6V1C1 or ATP6V1D and ATP6V1F and ATP6V1A and ATP6V1E2 and ATP6V1H and ATP6V1G3 and ATP6V1C1 and ATP6V1B2 or ATP6V1D and ATP6V1F and ATP6V1G2 and ATP6V1C1 and ATP6V1B1 and ATP6V1A and ATP6V1E2 and ATP6V1H or ATP6V1D and ATP6V1H and ATP6V1F and ATP6V1E1 and ATP6V1C2 and ATP6V1B1 and ATP6V1A and ATP6V1G3 or ATP6V1D and ATP6V1H and ATP6V1F and ATP6V1E1 and ATP6V1B1 and ATP6V1A and ATP6V1G1 and ATP6V1C1 or ATP6V1D and ATP6V1H and ATP6V1F and ATP6V1E1 and ATP6V1A and ATP6V1G3 and ATP6V1C1 and ATP6V1B2 or ATP6V1D and ATP6V1F and ATP6V1H and ATP6V1E1 and ATP6V1C2 and ATP6V1B1 and ATP6V1A and ATP6V1G1 or ATP6V1D and ATP6V1F and ATP6V1B1 and ATP6V1A and ATP6V1E2 and ATP6V1H and ATP6V1G3 and ATP6V1C1 or ATP6V1D and ATP6V1F and ATP6V1C2 and ATP6V1B1 and ATP6V1A and ATP6V1E2 and ATP6V1H and ATP6V1G3 or ATP6V1D and ATP6V1H and ATP6V1F and ATP6V1G3 and ATP6V1E1 and ATP6V1C1 and ATP6V1B1 and ATP6V1A or ATP6V1D and ATP6V1F and ATP6V1G2 and ATP6V1B1 and ATP6V1E1 and ATP6V1C1 and ATP6V1A and ATP6V1H or ATP6V1D and ATP6V1H and ATP6V1F and ATP6V1G2 and ATP6V1E1 and ATP6V1C2 and ATP6V1A and ATP6V1B2 or ATP6V1D and ATP6V1F and ATP6V1B1 and ATP6V1G3 and ATP6V1H and ATP6V1E1 and ATP6V1C1 and ATP6V1A)
   Evidence: PMID 10224039, 12628346